CHCC6086 (Chrats-Melkonian/mi_cheese): Histidine metabolism
Organism: an organism or community that the file does not name
10 reactions and 10 genes.
The model file names no subsystems; reactions are grouped by the subsystem or pathway that their identifiers have in BiGG, VMH, KEGG or MetaCyc, so a group may be only a fragment of its pathway.

- H2O + N-Formyl-L-glutamate => Formate + L-Glutamate + 2 H+ in the cytosol. N-Formyl-L-glutamate amidohydrolase (EC 3.5.1.68), no gene assigned.
- L-Glutamate + 3-(Imidazol-4-yl)-2-oxopropyl phosphate => 2-Oxoglutarate + L-Histidinol phosphate in the cytosol. Histidinol-phosphate transaminase (EC 2.6.1.9), encoded by CHCC6086_ID_11_146.
- H2O + L-Histidinol phosphate => L-Histidinol + Phosphate in the cytosol. Histidinol-phosphatase (EC 3.1.3.15), encoded by CHCC6086_ID_11_157.
- H2O + L-Histidinol + 2 NAD+ => 3 H+ + L-Histidine + 2 NADH in the cytosol. Histidinol dehydrogenase (EC 1.1.1.23), encoded by CHCC6086_ID_11_149.
- 1-(5-Phosphoribosyl)-5-[(5-phosphoribosylamino)methylideneamino]imidazole-4-carboxamide <=> 5-[(5-phospho-1-deoxyribulos-1-ylamino)methylideneamino]-1-(5-phosphoribosyl)imidazole-4-carboxamide in the cytosol. 1-(5-phosphoribosyl)-5-[(5-phosphoribosylamino)methylideneamino)imidazole-4-carboxamide isomerase (EC 5.3.1.16), encoded by CHCC6086_ID_11_154.
- L-Glutamine + 5-[(5-phospho-1-deoxyribulos-1-ylamino)methylideneamino]-1-(5-phosphoribosyl)imidazole-4-carboxamide => 5-Amino-1-(5-Phospho-D-ribosyl)imidazole-4-carboxamide + D-erythro-1-(Imidazol-4-yl)glycerol 3-phosphate + L-Glutamate + H+ in the cytosol. Imidazole-glycerol-3-phosphate synthase (EC 4.1.3.-), encoded by CHCC6086_ID_11_153 and CHCC6086_ID_11_155.
- D-erythro-1-(Imidazol-4-yl)glycerol 3-phosphate => H2O + 3-(Imidazol-4-yl)-2-oxopropyl phosphate in the cytosol. Imidazoleglycerol-phosphate dehydratase (EC 4.2.1.19), encoded by CHCC6086_ID_11_151.
- ATP + Alpha-D-Ribose 5-phosphate <=> AMP + H+ + 5-Phospho-alpha-D-ribose 1-diphosphate in the cytosol. Phosphoribosylpyrophosphate synthetase (EC 2.7.6.1), encoded by CHCC6086_ID_23_36.
- ATP + 5-Phospho-alpha-D-ribose 1-diphosphate => Diphosphate + 1-(5-Phosphoribosyl)-ATP in the cytosol. ATP phosphoribosyltransferase (EC 2.4.2.17), encoded by CHCC6086_ID_11_148.
- H2O + 1-(5-Phosphoribosyl)-ATP => H+ + Diphosphate + 1-(5-Phosphoribosyl)-AMP in the cytosol. Phosphoribosyl-ATP pyrophosphatase (EC 3.6.1.31), encoded by CHCC6086_ID_11_156.